A KEGG organism pathway
Organism: Pseudomonas sp. KU43P (Prokaryotes > Bacteria > other Gammaproteobacteria > Pseudomonas)
Genes are placed on KEGG's reference pathway by orthology. The organism may not use every step.
Only part of this genome's gene assignments is listed here.

## Reaction sequence 1 (genes listed for only part of it)
1) D-Glucose 1-phosphate => UDP-glucose. UTP + D-Glucose 1-phosphate <=> Diphosphate + UDP-glucose (R00289, EC 2.7.7.9). Catalysed by UTP--glucose-1-phosphate uridylyltransferase: galU (KU43P_33360).
2) UDP-glucose => Amylose. Reaction R00292.
3) From the substrate of step 1: D-Glucose 1-phosphate => ADP-glucose. Reaction R00948.
4) ADP-glucose => Amylose. ADP-glucose + Amylose <=> ADP + Amylose (R02421, EC 2.4.1.21). Catalysed by starch synthase: glgA (KU43P_35340).
5) Amylose <=> Starch (R02110, EC 2.4.1.18). Catalysed by 1,4-alpha-glucan branching enzyme: glgB (KU43P_35420).

## Further reactions
- Starch => D-Glucose 1-phosphate. Starch + Orthophosphate <=> Amylose + D-Glucose 1-phosphate (R02111, EC 2.4.1.1). Catalysed by 4-alpha-glucanotransferase: malQ (KU43P_35360).
- D-Glucose 1-phosphate => CDP-glucose. CTP + D-Glucose 1-phosphate <=> Diphosphate + CDP-glucose (R00956, EC 2.7.7.33). Catalysed by glucose-1-phosphate cytidylyltransferase: rfbF (KU43P_15400).
- D-Glucose => D-Glucose 6-phosphate. ATP + D-Glucose <=> ADP + D-Glucose 6-phosphate (R00299, EC 2.7.1.2). Catalysed by glucokinase: glk (KU43P_10370).
- D-Glucose 6-phosphate <=> D-Fructose 6-phosphate (R00771, EC 5.3.1.9). Catalysed by glucose-6-phosphate isomerase: pgi (KU43P_46170).
- alpha-Maltose 1-phosphate => Amylose. alpha-Maltose 1-phosphate + Amylose(n) <=> Orthophosphate + Amylose(n+2) (R09994, EC 2.4.99.16). Catalysed by starch synthase (maltosyl-transferring): glgE (KU43P_35440).
- Maltose => D-Glucose + Amylose. Amylose + n D-Glucose <=> n Maltose (R05196, EC 2.4.1.25). Catalysed by 4-alpha-glucanotransferase: malQ.

The pathway described above: Starch and sucrose metabolism - Pseudomonas sp. KU43P
KEGG pathway pskp00500
Class: Metabolism > Carbohydrate metabolism
